One subsystem of 449673.7 (emmamglass/ProbioticsAndWomensHealth), a genome-scale metabolic model of Bacteroides stercoris ATCC 43183: 24 reactions and 42 genes.
The model file names no subsystems; reactions are grouped by the subsystem or pathway that their identifiers have in BiGG, VMH, KEGG or MetaCyc, so a group may be only a fragment of its pathway.
The model names genes by KEGG entries, such as mds:MDIS_03105. These are probably homologs, not this organism's own genes.

1. Enzyme N6-(Dihydrolipoyl)Lysine:Nad+ Oxidoreductase; Dihydrolipoyl Dehydrogenase, EC 1.8.1.4
   Dihydrolipoamide-E + NAD <=> Enzyme N6-(lipoyl)lysine + NADH + H+  (cytosol)
   Genes: mds:MDIS_03105 or bhl:Bache_0734

2. Phosphoglucomutase, EC 5.4.2.2, 5.4.2.5
   Glucose-1-phosphate <=> D-glucose-6-phosphate  (cytosol)
   Genes: salx:SALLE_v1c03860 or bis:DXK01_014640

3. Glucose-6-Phosphate Isomerase, EC 5.1.3.15, 5.3.1.9
   D-glucose-6-phosphate <=> beta-D-Glucose 6-phosphate  (cytosol)
   Genes: bun:Bun01g_37960

4. Glucokinase, EC 2.7.1.1, 2.7.1.2
   ATP + beta-D-Glucose <=> beta-D-Glucose 6-phosphate + ADP + H+  (cytosol)
   Genes: boa:Bovatus_04860 or bhl:Bache_0065 or myl:C3E77_01360 or bis:DXK01_002035 or amt:Amet_4121

5. Glucose-6-Phosphate Isomerase, EC 5.3.1.9
   beta-D-Glucose 6-phosphate <=> D-fructose-6-phosphate  (cytosol)
   Genes: bun:Bun01g_37960

6. 3-PGK, EC 2.7.2.3
   3-Phosphoglycerate + ATP <=> 1,3-Bisphospho-D-glycerate + ADP  (cytosol)
   Genes: bun:Bun01g_19380

7. 3-phosphoglyceraldehyde dehydrogenase, EC 1.2.1.12, 1.2.1.59
   NAD + Phosphate + Glyceraldehyde3-phosphate <=> NADH + H+ + 1,3-Bisphospho-D-glycerate  (cytosol)
   Genes: bun:Bun01g_17220

8. 2-Phospho-D-glycerate 2,3-phosphomutase, EC 5.4.2.1, 5.4.2.11, 5.4.2.12
   3-Phosphoglycerate <=> 2-Phospho-D-glycerate  (cytosol)
   Genes: bhl:Bache_1165 or bun:Bun01g_04580 or parc:CI960_00620

9. 14-3-2-protein, EC 4.2.1.11
   2-Phospho-D-glycerate <=> H2O + Phosphoenolpyruvate  (cytosol)
   Genes: bun:Bun01g_20720

10. ATP:oxaloacetate carboxy-lyase (transphosphorylating), EC 4.1.1.49
   ATP + Oxaloacetate <=> ADP + CO2 + Phosphoenolpyruvate  (cytosol)
   Genes: bun:Bun01g_05450

11. ATP:pyruvate 2-O-phosphotransferase, EC 2.7.1.40
   ADP + Phosphoenolpyruvate + H+ <=> ATP + Pyruvate  (cytosol)
   Genes: bun:Bun01g_05600

12. pyruvate synthase, EC 1.2.7.-, 1.2.7.1
   2 Oxidizedferredoxin + CoA + Pyruvate <=> 2 Reducedferredoxin + CO2 + Acetyl-CoA + H+  (cytosol)
   Genes: bun:Bun01g_05360 or bun:Bun01g_18230 or bhl:Bache_2873 or phy:AJ81_02945 or bun:Bun01g_05370 or mthm:FZP57_01285 or bun:Bun01g_21700

13. Acetate--Coa Ligase (Adp-Forming), EC 6.2.1.13
   ATP + CoA + Acetate <=> ADP + Phosphate + Acetyl-CoA  (cytosol)
   Genes: ppac:PAP_05270

14. pyruvate dehydrogenase E1 component alpha subunit, EC 1.2.4.1, 2.2.1.6, 4.1.1.1
   Pyruvate + TPP + H+ => CO2 + 2-Hydroxyethyl-ThPP  (cytosol)
   Genes: bhl:Bache_3321 or bhl:Bache_3322

15. Aldose 1-epimerase, EC 5.1.3.3
   D-Glucose <=> beta-D-Glucose  (cytosol)
   Genes: bhl:Bache_1611 or bun:Bun01g_21840

16. Alpha-D-Glucose-1-Phosphate Phosphohydrolase, EC 3.1.3.10
   H2O + Glucose-1-phosphate => Phosphate + ALPHA-D-GLUCOSE  (cytosol)
   Genes: bhl:Bache_0969

17. ATP:alpha-D-glucose 6-phosphotransferase, EC 2.7.1.1, 2.7.1.2
   ATP + ALPHA-D-GLUCOSE <=> 6-O-phosphonato-alpha-D-glucopyranose + ADP + H+  (cytosol)
   Genes: boa:Bovatus_04860 or bhl:Bache_0065 or myl:C3E77_01360 or bis:DXK01_002035 or amt:Amet_4121

18. RXN-6182, EC 5.3.1.9
   6-O-phosphonato-alpha-D-glucopyranose <=> 6-O-phosphonato-beta-D-fructofuranose  (cytosol)
   Genes: bun:Bun01g_37960

19. D-fructose 1,6-diphosphatase, EC 3.1.3.11
   1,6-di-O-phosphonato-beta-D-fructofuranose + H2O <=> 6-O-phosphonato-beta-D-fructofuranose + Phosphate  (cytosol)
   Genes: bun:Bun01g_23310

20. 6-phosphofructokinase, EC 2.7.1.11
   ATP + 6-O-phosphonato-beta-D-fructofuranose <=> ADP + H+ + 1,6-di-O-phosphonato-beta-D-fructofuranose  (cytosol)
   Genes: bun:Bun01g_37660 or bcel:BcellWH2_02479 or parc:CI960_00605

21. 1,6-Diphosphofructose aldolase, EC 4.1.2.13
   1,6-di-O-phosphonato-beta-D-fructofuranose <=> Glycerone-phosphate + Glyceraldehyde3-phosphate  (cytosol)
   Genes: bun:Bun01g_20850 or bdo:EL88_02840

22. Triosephosphate Isomerase, EC 5.3.1.1
   Glyceraldehyde3-phosphate <=> Glycerone-phosphate  (cytosol)
   Genes: bfr:BF3956 or peo:AS203_08950

23. ALCOHOL-DEHYDROG-RXN, EC 1.1.1.1, 1.1.1.71
   Ethanol + NAD <=> NADH + H+ + Acetaldehyde  (cytosol)
   Genes: bfr:BF1290

24. Acetyl-Coa Synthetase, EC 6.2.1.1
   ATP + CoA + Acetate => PPi + AMP + Acetyl-CoA + H+  (cytosol)
   Genes: rch:RUM_09930 or bis:DXK01_002185

Genes: bun:Bun01g_23310, mds:MDIS_03105, bhl:Bache_0734, bun:Bun01g_05360, bun:Bun01g_18230, bhl:Bache_2873, phy:AJ81_02945, bun:Bun01g_05370, mthm:FZP57_01285, bun:Bun01g_21700, bun:Bun01g_20850, bdo:EL88_02840, salx:SALLE_v1c03860, bis:DXK01_014640, boa:Bovatus_04860, bhl:Bache_0065, myl:C3E77_01360, bis:DXK01_002035, amt:Amet_4121, bun:Bun01g_19380, bfr:BF3956, peo:AS203_08950, bhl:Bache_3321, bhl:Bache_3322, bhl:Bache_1165, bun:Bun01g_04580, parc:CI960_00620, ppac:PAP_05270, bun:Bun01g_05450, bhl:Bache_1611, bun:Bun01g_21840, bun:Bun01g_37660, bcel:BcellWH2_02479, parc:CI960_00605, bun:Bun01g_17220, bhl:Bache_0969, bun:Bun01g_05600, bfr:BF1290, bun:Bun01g_20720, bun:Bun01g_37960, rch:RUM_09930, bis:DXK01_002185

Subsystem: Glycolysis / Gluconeogenesis